Glyoxylate Metabolism in an organism or community that the file does not name
Subsystem of SRR9274778.asm1 (Gibbons-Lab/2021_microbiome_course_data), a genome-scale metabolic model of an organism or community that the file does not name. It holds 5 reactions and 4 genes.
The model file names no subsystems; reactions are grouped by the subsystem or pathway that their identifiers have in BiGG, VMH, KEGG or MetaCyc, so a group may be only a fragment of its pathway.

reaction | equation | compartment | EC | gene rule | PMID
4HGLSD | L 4 Hydroxyglutamate semialdehyde + H2O + Nicotinamide adenine dinucleotide <=> L erythro 4 Hydroxyglutamate + 2 H+ + Nicotinamide adenine dinucleotide - reduced | cytosol | 1.2.1.88 | k141_217_31 | -
DHGLYH: Dehydroglycine Hydratase | Dehydroglycine + H2O + H+ => Glyoxylate + Ammonium | cytosol | - | none (spontaneous) | -
GLYCLTDx: Glycolate dehydrogenase (NAD) | Glyoxylate + H+ + Nicotinamide adenine dinucleotide - reduced => Glycolate + Nicotinamide adenine dinucleotide | cytosol | 1.1.1.26, 1.1.1.29, 1.1.1.79 | k141_147_65 or k141_27_14 | -
GLYCLTDy: Glycolate dehydrogenase (NADP) | Glyoxylate + H+ + Nicotinamide adenine dinucleotide phosphate - reduced => Glycolate + Nicotinamide adenine dinucleotide phosphate | cytosol | 1.1.1.79 | k141_147_65 | -
GLYCK: Glycerate kinase | ATP + (R)-Glycerate => 3-Phospho-D-glycerate + ADP + H+ | cytosol | 2.7.1.31 | k141_109_18 | -